A KEGG organism pathway
Organism: Pseudomonas putida NBRC 14164 (Prokaryotes > Bacteria > other Gammaproteobacteria > Pseudomonas)
Genes are placed on KEGG's reference pathway by orthology. The organism may not use every step.

## Genes
* mfd (PP4_37010): transcription-repair coupling factor [K03723; EC 5.6.2.4]
* uvrA (PP4_05160): UvrABC system protein A [K03701]
* PP4_24410: putative UvrABC system protein A [K03701]
* uvrB (PP4_38580): uvrABC system protein B [K03702]
* uvrC (PP4_16580): UvrABC system protein C [K03703]
* uvrD (PP4_54140): ATP-dependent DNA helicase II [K03657; EC 5.6.2.4]
* polA (PP4_01150): DNA polymerase I [K02335; EC 2.7.7.7]
* ligA (PP4_14930): DNA ligase [K01972; EC 6.5.1.2]
* ligB (PP4_50330): DNA ligase B [K01972; EC 6.5.1.2]
* PP4_29780: hypothetical protein [K10844; EC 5.6.2.3]

This pathway is Nucleotide excision repair - Pseudomonas putida NBRC 14164.
KEGG pathway ppun03420
Class: Genetic Information Processing > Replication and repair
